Pathway: Metabolic pathways - Methanothermobacter sp. KEPCO-1 (part 2 of 4)
KEGG pathway metk01100
Organism: Methanothermobacter sp. KEPCO-1 (Prokaryotes > Archaea > Methanobacteriota > Methanothermobacter)
Derived from the reference map by orthology, which does not show that the pathway is active here.
Only part of this genome's gene assignments is listed here.

Ornithine biosynthesis, glutamate => ornithine (module M00028, complete in this genome):
1) L-Glutamate <=> N-Acetyl-L-glutamate. Acetyl-CoA + L-Glutamate <=> CoA + N-Acetyl-L-glutamate (R00259, EC 2.3.1.1). Catalysed by glutamate N-acetyltransferase / amino-acid N-acetyltransferase: argJ (FVF72_01370).
2) N-Acetyl-L-glutamate <=> N-Acetyl-L-glutamate 5-phosphate. ATP + N-Acetyl-L-glutamate <=> ADP + N-Acetyl-L-glutamate 5-phosphate (R02649, EC 2.7.2.8). Catalysed by acetylglutamate kinase: argB (FVF72_01365).
3) N-Acetyl-L-glutamate 5-phosphate <=> N-Acetyl-L-glutamate 5-semialdehyde. N-Acetyl-L-glutamate 5-semialdehyde + Orthophosphate + NADP+ <=> N-Acetyl-L-glutamate 5-phosphate + NADPH + H+ (R03443, EC 1.2.1.38). Catalysed by N-acetyl-gamma-glutamyl-phosphate reductase: FVF72_07315.
4) N-Acetyl-L-glutamate 5-semialdehyde <=> N-Acetylornithine. N-Acetylornithine + 2-Oxoglutarate <=> N-Acetyl-L-glutamate 5-semialdehyde + L-Glutamate (R02283, EC 2.6.1.11). Catalysed by acetylornithine/N-succinyldiaminopimelate aminotransferase: FVF72_04910.
5) N-Acetylornithine <=> L-Ornithine. N-Acetylornithine + L-Glutamate <=> L-Ornithine + N-Acetyl-L-glutamate (R02282, EC 2.3.1.35). Catalysed by glutamate N-acetyltransferase / amino-acid N-acetyltransferase: argJ.

Pyrimidine ribonucleotide biosynthesis, UMP => UDP/UTP,CDP/CTP (module M00052, complete in this genome):
1) UMP <=> UDP. ATP + UMP <=> ADP + UDP (R00158, EC 2.7.4.22). Catalysed by uridylate kinase: pyrH (FVF72_07160).
2) UDP <=> UTP. ATP + UDP <=> ADP + UTP (R00156, EC 2.7.4.6). Catalysed by nucleoside-diphosphate kinase: FVF72_01010.
3) UTP <=> CTP. ATP + UTP + Ammonia <=> ADP + Orthophosphate + CTP (R00571, EC 6.3.4.2). Catalysed by CTP synthase: pyrG (FVF72_00315). Alternatively: ATP + UTP + L-Glutamine + H2O <=> ADP + Orthophosphate + CTP + L-Glutamate (R00573, EC 6.3.4.2). Catalysed by CTP synthase: pyrG.
4) CTP <=> CDP. ATP + CDP <=> ADP + CTP (R00570, EC 2.7.4.6). Catalysed by nucleoside-diphosphate kinase: FVF72_01010.

Coenzyme M biosynthesis (module M00358, complete in this genome):
1) Phosphoenolpyruvate <=> (2R)-O-Phospho-3-sulfolactate. (2R)-O-Phospho-3-sulfolactate <=> Sulfite + Phosphoenolpyruvate (R07476, EC 4.4.1.19). Catalysed by phosphosulfolactate synthase: comA (FVF72_03295).
2) (2R)-O-Phospho-3-sulfolactate <=> (2R)-3-Sulfolactate. (2R)-O-Phospho-3-sulfolactate + H2O <=> (2R)-3-Sulfolactate + Orthophosphate (R05789, EC 3.1.3.71). Catalysed by 2-phosphosulfolactate phosphatase: comB (FVF72_05710).
3) (2R)-3-Sulfolactate <=> 3-Sulfopyruvate. (2R)-3-Sulfolactate + NAD+ <=> 3-Sulfopyruvate + NADH + H+ (R07136, EC 1.1.1.337, 1.1.1.37). Catalysed by malate dehydrogenase: FVF72_01345; L-2-hydroxycarboxylate dehydrogenase (NAD+): FVF72_05595.
4) 3-Sulfopyruvate <=> Sulfoacetaldehyde. 3-Sulfopyruvate <=> Sulfoacetaldehyde + CO2 (R05774, EC 4.1.1.79). Catalysed by sulfopyruvate decarboxylase subunit alpha: comD (FVF72_05590); sulfopyruvate decarboxylase subunit beta: comE (FVF72_05585).
5) Sulfoacetaldehyde <=> Coenzyme M. Reaction R09153.

Adenine ribonucleotide biosynthesis, IMP => ADP,ATP (module M00049, complete in this genome):
1) IMP <=> N6-(1,2-Dicarboxyethyl)-AMP. GTP + IMP + L-Aspartate <=> GDP + Orthophosphate + N6-(1,2-Dicarboxyethyl)-AMP (R01135, EC 6.3.4.4). Catalysed by adenylosuccinate synthase: FVF72_08490.
2) N6-(1,2-Dicarboxyethyl)-AMP <=> AMP. N6-(1,2-Dicarboxyethyl)-AMP <=> Fumarate + AMP (R01083, EC 4.3.2.2). Catalysed by adenylosuccinate lyase: FVF72_03940.
3) AMP <=> ADP. ATP + AMP <=> 2 ADP (R00127, EC 2.7.4.3). Catalysed by adenylate kinase: FVF72_01970, FVF72_03345; adenylate kinase: FVF72_03525.
4) ADP <=> ATP. ATP + NDP <=> ADP + Nucleoside triphosphate (R00331, EC 2.7.4.6). Catalysed by nucleoside-diphosphate kinase: FVF72_01010.

Isoleucine biosynthesis, pyruvate => 2-oxobutanoate (module M00535, complete in this genome):
1) Pyruvate <=> (R)-2-Methylmalate. Acetyl-CoA + Pyruvate + H2O <=> (R)-2-Methylmalate + CoA (R07399, EC 2.3.3.21). Catalysed by (R)-citramalate synthase: FVF72_07925.
2) (R)-2-Methylmalate <=> 2-Methylmaleate. (R)-2-Methylmalate <=> 2-Methylmaleate + H2O (R03896, EC 4.2.1.35). Catalysed by 3-isopropylmalate/(R)-2-methylmalate dehydratase large subunit: FVF72_04655; 3-isopropylmalate/(R)-2-methylmalate dehydratase small subunit: FVF72_04650.
3) 2-Methylmaleate <=> D-erythro-3-Methylmalate. 2-Methylmaleate + H2O <=> D-erythro-3-Methylmalate (R03898, EC 4.2.1.35). Catalysed by 3-isopropylmalate/(R)-2-methylmalate dehydratase large subunit: FVF72_04655; 3-isopropylmalate/(R)-2-methylmalate dehydratase small subunit: FVF72_04650.
4) D-erythro-3-Methylmalate <=> 2-Oxobutanoate. 2-Oxobutanoate + CO2 + NADH + H+ <=> D-erythro-3-Methylmalate + NAD+ (R00994, EC 1.1.1.85). Catalysed by 3-isopropylmalate dehydrogenase: FVF72_04645.

Leucine biosynthesis, 2-oxoisovalerate => 2-oxoisocaproate (module M00432, complete in this genome):
1) 3-Methyl-2-oxobutanoic acid + Acetyl-CoA <=> alpha-Isopropylmalate. alpha-Isopropylmalate + CoA <=> Acetyl-CoA + 3-Methyl-2-oxobutanoic acid + H2O (R01213, EC 2.3.3.13). Catalysed by 2-isopropylmalate synthase: FVF72_04220.
2) alpha-Isopropylmalate => (2R,3S)-3-Isopropylmalate. alpha-Isopropylmalate <=> 2-Isopropylmaleate + H2O (R03968, EC 4.2.1.33). Catalysed by 3-isopropylmalate/(R)-2-methylmalate dehydratase large subunit: FVF72_04655; 3-isopropylmalate/(R)-2-methylmalate dehydratase small subunit: FVF72_04650. Then: (2R,3S)-3-Isopropylmalate <=> 2-Isopropylmaleate + H2O (R04001, EC 4.2.1.33). Catalysed by 3-isopropylmalate/(R)-2-methylmalate dehydratase large subunit: FVF72_04655; 3-isopropylmalate/(R)-2-methylmalate dehydratase small subunit: FVF72_04650.
3) (2R,3S)-3-Isopropylmalate <=> 4-Methyl-2-oxopentanoate. (2R,3S)-3-Isopropylmalate + NAD+ <=> (2S)-2-Isopropyl-3-oxosuccinate + NADH + H+ (R04426, EC 1.1.1.85). Catalysed by 3-isopropylmalate dehydrogenase: FVF72_04645. Then: 4-Methyl-2-oxopentanoate + CO2 <=> (2S)-2-Isopropyl-3-oxosuccinate (R01652). Non-enzymatic.

Thiamine biosynthesis, archaea, AIR (+ NAD+) => TMP/TPP (module M00896, complete in this genome):
1) Glycine + NAD+ <=> ADP-5-ethyl-4-methylthiazole-2-carboxylate. Reaction R12026.
2) ADP-5-ethyl-4-methylthiazole-2-carboxylate <=> 2-(2-Carboxy-4-methylthiazol-5-yl)ethyl phosphate. Reaction R10711.
3) New starting compound: Aminoimidazole ribotide <=> 4-Amino-2-methyl-5-(phosphooxymethyl)pyrimidine. Aminoimidazole ribotide + S-Adenosyl-L-methionine <=> 4-Amino-2-methyl-5-(phosphooxymethyl)pyrimidine + 5'-Deoxyadenosine + L-Methionine + Formate + CO (R03472, EC 4.1.99.17). Catalysed by phosphomethylpyrimidine synthase: thiC (FVF72_03735), thiC (FVF72_03905).
4) 4-Amino-2-methyl-5-(phosphooxymethyl)pyrimidine <=> 4-Amino-5-hydroxymethyl-2-methylpyrimidine diphosphate. ATP + 4-Amino-2-methyl-5-(phosphooxymethyl)pyrimidine <=> ADP + 4-Amino-5-hydroxymethyl-2-methylpyrimidine diphosphate (R04509, EC 2.7.4.7). Catalysed by hydroxymethylpyrimidine/phosphomethylpyrimidine kinase: thiD (FVF72_08495).
5) 4-Amino-5-hydroxymethyl-2-methylpyrimidine diphosphate + 2-(2-Carboxy-4-methylthiazol-5-yl)ethyl phosphate <=> Thiamin monophosphate. 4-Amino-5-hydroxymethyl-2-methylpyrimidine diphosphate + 2-(2-Carboxy-4-methylthiazol-5-yl)ethyl phosphate <=> Thiamin monophosphate + Diphosphate + CO2 (R10712, EC 2.5.1.3). Catalysed by thiamine-phosphate diphosphorylase: FVF72_07240.
6) Thiamin monophosphate <=> Thiamin diphosphate. ATP + Thiamin monophosphate <=> ADP + Thiamin diphosphate (R00617, EC 2.7.4.16). Catalysed by thiamine-monophosphate kinase: thiL (FVF72_04605).

Acetyl-CoA pathway, CO2 => acetyl-CoA (module M00422, complete in this genome):
1) CO2 <=> CO. CO + H2O + 2 Oxidized ferredoxin <=> CO2 + 2 Reduced ferredoxin + 2 H+ (R07157, EC 1.2.7.4). Catalysed by anaerobic carbon-monoxide dehydrogenase, CODH/ACS complex subunit alpha: cdhA (FVF72_03125), FVF72_06415, FVF72_06420; anaerobic carbon-monoxide dehydrogenase, CODH/ACS complex subunit epsilon: FVF72_03120, FVF72_06425; anaerobic carbon-monoxide dehydrogenase iron sulfur subunit: FVF72_02985, FVF72_02990.
2) CO <=> Acetyl-CoA. Reaction R09096 (cdhC, FVF72_03105, FVF72_03100), as in step 3 of module M00357. Alternatively: Acetyl-CoA + Tetrahydrosarcinapterin <=> CoA + 5-Methyl-H4SPT + CO (R10219). Catalysed by acetyl-CoA decarbonylase/synthase, CODH/ACS complex subunit beta: cdhC; acetyl-CoA decarbonylase/synthase, CODH/ACS complex subunit delta: FVF72_03105; acetyl-CoA decarbonylase/synthase, CODH/ACS complex subunit gamma: FVF72_03100.

Pentose phosphate pathway, archaea, fructose-6P => ribose-5P (module M00580, complete in this genome):
1) D-Fructose 6-phosphate <=> D-arabino-Hex-3-ulose 6-phosphate. D-arabino-Hex-3-ulose 6-phosphate <=> D-Fructose 6-phosphate (R05339, EC 5.3.1.27). Catalysed by 6-phospho-3-hexuloisomerase: hxlB (FVF72_01055), hxlB (FVF72_03890).
2) D-arabino-Hex-3-ulose 6-phosphate <=> D-Ribulose 5-phosphate. D-Ribulose 5-phosphate + Formaldehyde <=> D-arabino-Hex-3-ulose 6-phosphate (R05338, EC 4.1.2.43). Catalysed by 3-hexulose-6-phosphate synthase: FVF72_07115; bifunctional enzyme Fae/Hps: FVF72_04250.
3) D-Ribulose 5-phosphate <=> D-Ribose 5-phosphate. D-Ribose 5-phosphate <=> D-Ribulose 5-phosphate (R01056, EC 5.3.1.6). Catalysed by ribose 5-phosphate isomerase A: rpiA (FVF72_08525).

Pyruvate oxidation, pyruvate => acetyl-CoA (module M00307, complete in this genome):
1) Pyruvate + Thiamin diphosphate => 2-(alpha-Hydroxyethyl)thiamine diphosphate. Pyruvate + Thiamin diphosphate <=> 2-(alpha-Hydroxyethyl)thiamine diphosphate + CO2 (R00014, EC 2.2.1.6). Catalysed by acetolactate synthase I/II/III large subunit: FVF72_03605, FVF72_04380; acetolactate synthase I/III small subunit: ilvN.
2) 2-(alpha-Hydroxyethyl)thiamine diphosphate + Enzyme N6-(lipoyl)lysine => [Dihydrolipoyllysine-residue acetyltransferase] S-acetyldihydrolipoyllysine + Thiamin diphosphate. Reaction R03270.
3) [Dihydrolipoyllysine-residue acetyltransferase] S-acetyldihydrolipoyllysine => Acetyl-CoA + Enzyme N6-(dihydrolipoyl)lysine. Reaction R02569.
* Alternative to steps 1-3: Pyruvate <=> Acetyl-CoA. Pyruvate + CoA + NAD+ <=> Acetyl-CoA + CO2 + NADH + H+ (R00209, EC 1.2.1.104). Catalysed by dihydrolipoyl dehydrogenase: FVF72_03400. Alternatively: Reaction R01196 (porA, FVF72_02980, FVF72_02970, FVF72_02965, FVF72_06445, FVF72_08830, FVF72_06440, FVF72_08825), as in step 1 of module M00620.
4) Enzyme N6-(dihydrolipoyl)lysine <=> Enzyme N6-(lipoyl)lysine. Enzyme N6-(dihydrolipoyl)lysine + NAD+ <=> Enzyme N6-(lipoyl)lysine + NADH + H+ (R07618, EC 1.8.1.4). Catalysed by dihydrolipoyl dehydrogenase: FVF72_03400.

Arginine biosynthesis, ornithine => arginine (module M00844, complete in this genome):
1) Carbamoyl phosphate + L-Ornithine <=> L-Citrulline. Carbamoyl phosphate + L-Ornithine <=> Orthophosphate + L-Citrulline (R01398, EC 2.1.3.3). Catalysed by ornithine carbamoyltransferase: argF (FVF72_04370).
2) L-Citrulline + L-Aspartate <=> N-(L-Arginino)succinate. ATP + L-Citrulline + L-Aspartate <=> AMP + Diphosphate + N-(L-Arginino)succinate (R01954, EC 6.3.4.5). Catalysed by argininosuccinate synthase: FVF72_05300.
3) N-(L-Arginino)succinate <=> L-Arginine + Fumarate. N-(L-Arginino)succinate <=> Fumarate + L-Arginine (R01086, EC 4.3.2.1). Catalysed by argininosuccinate lyase: argH (FVF72_00955).

dTDP-L-Rha biosynthesis, Glc-1P => dTDP-L-Rha (module M00793, complete in this genome):
1) D-Glucose 1-phosphate <=> dTDP-glucose. dTTP + D-Glucose 1-phosphate <=> Diphosphate + dTDP-glucose (R02328, EC 2.7.7.24). Catalysed by glucose-1-phosphate thymidylyltransferase: rfbA (FVF72_02730).
2) dTDP-glucose <=> dTDP-4-oxo-6-deoxy-D-glucose. Reaction R06513.
3) dTDP-4-oxo-6-deoxy-D-glucose <=> dTDP-4-dehydro-beta-L-rhamnose (R06514, EC 5.1.3.13). Catalysed by dTDP-4-dehydrorhamnose 3,5-epimerase: rfbC (FVF72_02735).
4) dTDP-4-dehydro-beta-L-rhamnose <=> dTDP-L-rhamnose. dTDP-L-rhamnose + NADP+ <=> dTDP-4-dehydro-beta-L-rhamnose + NADPH + H+ (R02777, EC 1.1.1.133). Catalysed by dTDP-4-dehydrorhamnose reductase: rfbD (FVF72_02725).

UDP-GlcNAc biosynthesis, prokaryotes, Fru-6P => UDP-GlcNAc (module M00909, complete in this genome):
1) D-Fructose 6-phosphate <=> D-Glucosamine 6-phosphate. L-Glutamine + D-Fructose 6-phosphate <=> L-Glutamate + D-Glucosamine 6-phosphate (R00768, EC 2.6.1.16). Catalysed by glutamine---fructose-6-phosphate transaminase (isomerizing): glmS (FVF72_01435).
2) D-Glucosamine 6-phosphate <=> alpha-D-Glucosamine 1-phosphate. alpha-D-Glucosamine 1-phosphate <=> D-Glucosamine 6-phosphate (R02060, EC 5.4.2.10). Catalysed by phosphoglucosamine mutase: glmM (FVF72_03665).
3) alpha-D-Glucosamine 1-phosphate <=> N-Acetyl-alpha-D-glucosamine 1-phosphate. Reaction R05332.
4) N-Acetyl-alpha-D-glucosamine 1-phosphate <=> UDP-N-acetyl-alpha-D-glucosamine. Reaction R00416.

UDP-Galf biosynthesis, UDP-Glc => UDP-Galf (module M01004, complete in this genome):
1) UDP-glucose <=> UDP-alpha-D-galactose (R00291, EC 5.1.3.2). Catalysed by UDP-glucose 4-epimerase: galE (FVF72_08410).
2) UDP-alpha-D-galactose <=> UDP-alpha-D-galactofuranose (R00505, EC 5.4.99.9). Catalysed by UDP-galactopyranose mutase: glf (FVF72_00645).

Cobalamin biosynthesis, anaerobic, uroporphyrinogen III => sirohydrochlorin => cobyrinate a,c-diamide (module M00924, partly present):
1) Uroporphyrinogen III <=> Precorrin 2. 2 S-Adenosyl-L-methionine + Uroporphyrinogen III <=> 2 S-Adenosyl-L-homocysteine + Precorrin 2 (R03194, EC 2.1.1.107). Catalysed by uroporphyrin-III C-methyltransferase: cobA (FVF72_01455).
2) Precorrin 2 <=> Sirohydrochlorin. Reaction R03947.
3) Sirohydrochlorin <=> Cobalt-sirohydrochlorin. Sirohydrochlorin + Cobalt ion <=> Cobalt-sirohydrochlorin + 2 H+ (R05807, EC 4.99.1.3). Catalysed by sirohydrochlorin cobalto/nickelchelatase: cfbA (FVF72_04600).
4) Cobalt-sirohydrochlorin <=> Cobalt-factor III. Cobalt-sirohydrochlorin + S-Adenosyl-L-methionine <=> Cobalt-factor III + S-Adenosyl-L-homocysteine (R05808, EC 2.1.1.151). Catalysed by precorrin-2/cobalt-factor-2 C20-methyltransferase: cobI (FVF72_04825).
5) Cobalt-factor III <=> Cobalt-precorrin 4. S-Adenosyl-L-methionine + Cobalt-factor III + Reduced acceptor <=> S-Adenosyl-L-homocysteine + Cobalt-precorrin 4 + Acceptor (R11580, EC 2.1.1.272). Catalysed by precorrin-3B C17-methyltransferase / cobalt-factor III methyltransferase: cobJ (FVF72_04570).
6) Cobalt-precorrin 4 <=> Cobalt-precorrin 5A. Cobalt-precorrin 4 + S-Adenosyl-L-methionine <=> Cobalt-precorrin 5A + S-Adenosyl-L-homocysteine (R05810, EC 2.1.1.271). Catalysed by precorrin-4/cobalt-precorrin-4 C11-methyltransferase: cobM (FVF72_08555).
7) Cobalt-precorrin 5A <=> Cobalt-precorrin 5B. Reaction R07772.
8) Cobalt-precorrin 5B <=> Cobalt-precorrin 6. Cobalt-precorrin 5B + S-Adenosyl-L-methionine <=> Cobalt-precorrin 6 + S-Adenosyl-L-homocysteine (R07773, EC 2.1.1.195). Catalysed by cobalt-precorrin-5B (C1)-methyltransferase: cbiD (FVF72_07505).
9) Cobalt-precorrin 6 <=> Cobalt-dihydro-precorrin 6. Cobalt-precorrin 6 + NADH + H+ <=> Cobalt-dihydro-precorrin 6 + NAD+ (R05812, EC 1.3.1.106). Catalysed by precorrin-6A/cobalt-precorrin-6A reductase: cobK (FVF72_06600).
10) Cobalt-dihydro-precorrin 6 <=> Cobalt-precorrin 7. Cobalt-dihydro-precorrin 6 + S-Adenosyl-L-methionine <=> Cobalt-precorrin 7 + S-Adenosyl-L-homocysteine + CO2 (R07774, EC 2.1.1.196). Catalysed by cobalt-precorrin-6B (C15)-methyltransferase: cbiT (FVF72_01575).
11) Cobalt-precorrin 7 <=> Cobalt-precorrin 8. Cobalt-precorrin 7 + S-Adenosyl-L-methionine <=> Cobalt-precorrin 8 + S-Adenosyl-L-homocysteine (R07775, EC 2.1.1.289). Catalysed by cobalt-precorrin-7 (C5)-methyltransferase: FVF72_04045.
12) Cobalt-precorrin 8 <=> Cobyrinate. Reaction R05814.
13) Cobyrinate <=> Cob(II)yrinate a,c diamide. Cobyrinate + 2 L-Glutamine + 2 ATP + 2 H2O <=> Cob(II)yrinate a,c diamide + 2 L-Glutamate + 2 ADP + 2 Orthophosphate (R05815, EC 6.3.5.11). Catalysed by cobyrinic acid a,c-diamide synthase: cfbB (FVF72_04305).

Histidine biosynthesis, PRPP => histidine (module M00026, partly present):
1) 5-Phospho-alpha-D-ribose 1-diphosphate <=> 1-(5-Phospho-D-ribosyl)-ATP. 1-(5-Phospho-D-ribosyl)-ATP + Diphosphate <=> ATP + 5-Phospho-alpha-D-ribose 1-diphosphate (R01071, EC 2.4.2.17). Catalysed by ATP phosphoribosyltransferase: FVF72_04085.
2) 1-(5-Phospho-D-ribosyl)-ATP <=> Phosphoribosyl-AMP. 1-(5-Phospho-D-ribosyl)-ATP + H2O <=> Phosphoribosyl-AMP + Diphosphate (R04035, EC 3.6.1.31). Catalysed by phosphoribosyl-ATP pyrophosphohydrolase: FVF72_05165.
3) Phosphoribosyl-AMP <=> 5-(5-Phospho-D-ribosylaminoformimino)-1-(5-phosphoribosyl)-imidazole-4-carboxamide. Phosphoribosyl-AMP + H2O <=> 5-(5-Phospho-D-ribosylaminoformimino)-1-(5-phosphoribosyl)-imidazole-4-carboxamide (R04037, EC 3.5.4.19). Catalysed by phosphoribosyl-AMP cyclohydrolase: hisI (FVF72_01075).
4) 5-(5-Phospho-D-ribosylaminoformimino)-1-(5-phosphoribosyl)-imidazole-4-carboxamide <=> N-(5'-Phospho-D-1'-ribulosylformimino)-5-amino-1-(5''-phospho-D-ribosyl)-4-imidazolecarboxamide (R04640, EC 5.3.1.16). Catalysed by phosphoribosylformimino-5-aminoimidazole carboxamide ribotide isomerase: FVF72_07330, FVF72_08220.
5) N-(5'-Phospho-D-1'-ribulosylformimino)-5-amino-1-(5''-phospho-D-ribosyl)-4-imidazolecarboxamide <=> D-erythro-1-(Imidazol-4-yl)glycerol 3-phosphate. N-(5'-Phospho-D-1'-ribulosylformimino)-5-amino-1-(5''-phospho-D-ribosyl)-4-imidazolecarboxamide + L-Glutamine <=> D-erythro-1-(Imidazol-4-yl)glycerol 3-phosphate + 1-(5'-Phosphoribosyl)-5-amino-4-imidazolecarboxamide + L-Glutamate (R04558, EC 4.3.2.10). Catalysed by imidazole glycerol-phosphate synthase subunit HisF: hisF (FVF72_04885); imidazole glycerol-phosphate synthase subunit HisH: hisH (FVF72_04005).
6) D-erythro-1-(Imidazol-4-yl)glycerol 3-phosphate <=> 3-(Imidazol-4-yl)-2-oxopropyl phosphate. D-erythro-1-(Imidazol-4-yl)glycerol 3-phosphate <=> 3-(Imidazol-4-yl)-2-oxopropyl phosphate + H2O (R03457, EC 4.2.1.19). Catalysed by imidazoleglycerol-phosphate dehydratase: hisB (FVF72_04275).
7) 3-(Imidazol-4-yl)-2-oxopropyl phosphate <=> L-Histidinol phosphate. L-Histidinol phosphate + 2-Oxoglutarate <=> 3-(Imidazol-4-yl)-2-oxopropyl phosphate + L-Glutamate (R03243, EC 2.6.1.9). Catalysed by histidinol-phosphate aminotransferase: FVF72_03680.
8) L-Histidinol phosphate <=> L-Histidinol. Reaction R03013.
9) L-Histidinol <=> L-Histidinal. L-Histidinol + NAD+ <=> L-Histidinal + NADH + H+ (R03012, EC 1.1.1.23). Catalysed by histidinol dehydrogenase: hisD (FVF72_01180).
10) L-Histidinal <=> L-Histidine. L-Histidinal + H2O + NAD+ <=> L-Histidine + NADH + H+ (R01163, EC 1.1.1.23). Catalysed by histidinol dehydrogenase: hisD.

De novo purine biosynthesis, PRPP + glutamine => IMP (module M00048, partly present):
1) 5-Phospho-alpha-D-ribose 1-diphosphate + L-Glutamine <=> 5-Phosphoribosylamine. 5-Phosphoribosylamine + Diphosphate + L-Glutamate <=> L-Glutamine + 5-Phospho-alpha-D-ribose 1-diphosphate + H2O (R01072, EC 2.4.2.14). Catalysed by amidophosphoribosyltransferase: purF (FVF72_08340).
2) 5-Phosphoribosylamine <=> 5'-Phosphoribosylglycinamide. ATP + 5-Phosphoribosylamine + Glycine <=> ADP + Orthophosphate + 5'-Phosphoribosylglycinamide (R04144, EC 6.3.4.13). Catalysed by phosphoribosylamine---glycine ligase: purD (FVF72_04375).
3) 5'-Phosphoribosylglycinamide <=> 5'-Phosphoribosyl-N-formylglycinamide. Reaction R04325 or R06974.
4) 5'-Phosphoribosyl-N-formylglycinamide <=> 2-(Formamido)-N1-(5'-phosphoribosyl)acetamidine. ATP + 5'-Phosphoribosyl-N-formylglycinamide + L-Glutamine + H2O <=> ADP + Orthophosphate + 2-(Formamido)-N1-(5'-phosphoribosyl)acetamidine + L-Glutamate (R04463, EC 6.3.5.3). Catalysed by phosphoribosylformylglycinamidine synthase subunit PurS: purS (FVF72_01445); phosphoribosylformylglycinamidine synthase subunit PurQ / glutaminase: purQ (FVF72_01450); phosphoribosylformylglycinamidine synthase subunit PurL: purL (FVF72_04710).
5) 2-(Formamido)-N1-(5'-phosphoribosyl)acetamidine <=> Aminoimidazole ribotide. ATP + 2-(Formamido)-N1-(5'-phosphoribosyl)acetamidine <=> ADP + Orthophosphate + Aminoimidazole ribotide (R04208, EC 6.3.3.1). Catalysed by phosphoribosylformylglycinamidine cyclo-ligase: FVF72_05600.
6) Aminoimidazole ribotide <=> 5-Carboxyamino-1-(5-phospho-D-ribosyl)imidazole. Reaction R07404.
7) 5-Carboxyamino-1-(5-phospho-D-ribosyl)imidazole <=> 1-(5-Phospho-D-ribosyl)-5-amino-4-imidazolecarboxylate (R07405, EC 5.4.99.18). Catalysed by 5-(carboxyamino)imidazole ribonucleotide mutase: purE (FVF72_04620).
8) 1-(5-Phospho-D-ribosyl)-5-amino-4-imidazolecarboxylate <=> 1-(5'-Phosphoribosyl)-5-amino-4-(N-succinocarboxamide)-imidazole. ATP + 1-(5-Phospho-D-ribosyl)-5-amino-4-imidazolecarboxylate + L-Aspartate <=> ADP + Orthophosphate + 1-(5'-Phosphoribosyl)-5-amino-4-(N-succinocarboxamide)-imidazole (R04591, EC 6.3.2.6). Catalysed by phosphoribosylaminoimidazole-succinocarboxamide synthase: FVF72_01440.
9) 1-(5'-Phosphoribosyl)-5-amino-4-(N-succinocarboxamide)-imidazole <=> 1-(5'-Phosphoribosyl)-5-amino-4-imidazolecarboxamide. 1-(5'-Phosphoribosyl)-5-amino-4-(N-succinocarboxamide)-imidazole <=> Fumarate + 1-(5'-Phosphoribosyl)-5-amino-4-imidazolecarboxamide (R04559, EC 4.3.2.2). Catalysed by adenylosuccinate lyase: FVF72_03940.
10) 1-(5'-Phosphoribosyl)-5-amino-4-imidazolecarboxamide <=> 1-(5'-Phosphoribosyl)-5-formamido-4-imidazolecarboxamide. Formate + ATP + 1-(5'-Phosphoribosyl)-5-amino-4-imidazolecarboxamide <=> ADP + Orthophosphate + 1-(5'-Phosphoribosyl)-5-formamido-4-imidazolecarboxamide (R06975, EC 6.3.4.23). Catalysed by 5-formaminoimidazole-4-carboxamide-1-(beta)-D-ribofuranosyl 5'-monophosphate synthetase: FVF72_05615.
11) 1-(5'-Phosphoribosyl)-5-formamido-4-imidazolecarboxamide <=> IMP. IMP + H2O <=> 1-(5'-Phosphoribosyl)-5-formamido-4-imidazolecarboxamide (R01127, EC 3.5.4.10). Catalysed by IMP cyclohydrolase: purO (FVF72_06510).

Deoxyribonucleotide biosynthesis, ADP/GDP/CDP/UDP => dATP/dGTP/dCTP/dUTP (module M00053, partly present):
1) ADP <=> dADP. dADP + Thioredoxin disulfide + H2O <=> Thioredoxin + ADP (R02017, EC 1.17.4.1). Catalysed by ribonucleoside-diphosphate reductase alpha chain: FVF72_08305.
2) dADP <=> dATP. ATP + dADP <=> ADP + dATP (R01137, EC 2.7.4.6). Catalysed by nucleoside-diphosphate kinase: FVF72_01010.
3) New starting compound: GDP <=> dGDP. dGDP + Thioredoxin disulfide + H2O <=> GDP + Thioredoxin (R02019, EC 1.17.4.1). Catalysed by ribonucleoside-diphosphate reductase alpha chain: FVF72_08305.
4) dGDP <=> dGTP. ATP + dGDP <=> ADP + dGTP (R01857, EC 2.7.4.6). Catalysed by nucleoside-diphosphate kinase: FVF72_01010.
5) New starting compound: CDP <=> dCDP. dCDP + Thioredoxin disulfide + H2O <=> Thioredoxin + CDP (R02024, EC 1.17.4.1). Catalysed by ribonucleoside-diphosphate reductase alpha chain: FVF72_08305.
6) dCDP <=> dCTP. ATP + dCDP <=> ADP + dCTP (R02326, EC 2.7.4.6). Catalysed by nucleoside-diphosphate kinase: FVF72_01010.
7) New starting compound: UDP <=> dUDP. dUDP + Thioredoxin disulfide + H2O <=> Thioredoxin + UDP (R02018, EC 1.17.4.1). Catalysed by ribonucleoside-diphosphate reductase alpha chain: FVF72_08305.
8) dUDP <=> dUTP. ATP + dUDP <=> ADP + dUTP (R02331, EC 2.7.4.6). Catalysed by nucleoside-diphosphate kinase: FVF72_01010.

Reductive citrate cycle (Arnon-Buchanan cycle) (module M00173, partly present):
1) Acetyl-CoA <=> Pyruvate. Reaction R01196 (porA, FVF72_02980, FVF72_02970, FVF72_02965, FVF72_06445, FVF72_08830, FVF72_06440, FVF72_08825), as in step 1 of module M00620.
2) Pyruvate <=> Phosphoenolpyruvate. ATP + Pyruvate + H2O <=> AMP + Phosphoenolpyruvate + Orthophosphate (R00199, EC 2.7.9.2). Catalysed by pyruvate, water dikinase: ppsA (FVF72_05995).
3) Phosphoenolpyruvate <=> Oxaloacetate. Orthophosphate + Oxaloacetate <=> H2O + Phosphoenolpyruvate + CO2 (R00345, EC 4.1.1.31). Catalysed by phosphoenolpyruvate carboxylase: FVF72_06875.
* Alternative to steps 2-3: Pyruvate <=> Oxaloacetate. Reaction R00344 (FVF72_02110, oadA), as in step 2 of module M00620.
4) Oxaloacetate <=> (S)-Malate. Reaction R00342 (FVF72_01345), as in step 3 of module M00620.
5) (S)-Malate <=> Fumarate. Reaction R01082 (FVF72_02995, FVF72_06780, FVF72_02145, FVF72_06005), as in step 4 of module M00620.
6) Fumarate <=> Succinate. Reaction R02164 or R00402.
7) Succinate <=> Succinyl-CoA. Reaction R00405 (sucD, sucC), as in step 6 of module M00620.
8) Succinyl-CoA <=> 2-Oxoglutarate. Reaction R01197 (FVF72_06445, FVF72_08830, FVF72_06440, FVF72_08825, FVF72_06450, FVF72_06435), as in step 7 of module M00620.
9) 2-Oxoglutarate <=> Isocitrate. Reaction R00267.
10) Isocitrate <=> cis-Aconitate. Reaction R01900.
11) cis-Aconitate <=> Citrate. Reaction R01325.
12) Citrate <=> (3S)-Citryl-CoA. Reaction R01322.
13) (3S)-Citryl-CoA <=> Oxaloacetate + Acetyl-CoA. Reaction R00354.

Gluconeogenesis, oxaloacetate => fructose-6P (module M00003, partly present):
1) Oxaloacetate <=> Phosphoenolpyruvate. Reaction R00431 or R00726 or R00341.
2) Phosphoenolpyruvate <=> 2-Phospho-D-glycerate. 2-Phospho-D-glycerate <=> Phosphoenolpyruvate + H2O (R00658, EC 4.2.1.11). Catalysed by enolase 1/2/3: eno (FVF72_01885).
3) 2-Phospho-D-glycerate <=> 3-Phospho-D-glycerate (R01518, EC 5.4.2.12). Catalysed by 2,3-bisphosphoglycerate-independent phosphoglycerate mutase: FVF72_00320, FVF72_03660.
4) 3-Phospho-D-glycerate <=> 3-Phospho-D-glyceroyl phosphate. ATP + 3-Phospho-D-glycerate <=> ADP + 3-Phospho-D-glyceroyl phosphate (R01512, EC 2.7.2.3). Catalysed by phosphoglycerate kinase: pgk (FVF72_06380).
5) 3-Phospho-D-glyceroyl phosphate <=> D-Glyceraldehyde 3-phosphate. Reaction R01061 or R01063.
6) D-Glyceraldehyde 3-phosphate <=> Glycerone phosphate (R01015, EC 5.3.1.1). Catalysed by triosephosphate isomerase (TIM): tpiA (FVF72_06385).
7) Glycerone phosphate + D-Glyceraldehyde 3-phosphate <=> D-Fructose 1,6-bisphosphate. D-Fructose 1,6-bisphosphate <=> Glycerone phosphate + D-Glyceraldehyde 3-phosphate (R01068, EC 4.1.2.13). Catalysed by fructose 1,6-bisphosphate aldolase/phosphatase: FVF72_03235; fructose-bisphosphate aldolase / 2-amino-3,7-dideoxy-D-threo-hept-6-ulosonate synthase: FVF72_08665.
8) D-Fructose 1,6-bisphosphate <=> D-Fructose 6-phosphate. D-Fructose 1,6-bisphosphate + H2O <=> D-Fructose 6-phosphate + Orthophosphate (R00762, EC 3.1.3.11). Catalysed by fructose 1,6-bisphosphate aldolase/phosphatase: FVF72_03235.

NAD biosynthesis, aspartate => quinolinate => NAD (module M00115, partly present):
1) L-Aspartate <=> Iminoaspartate. L-Aspartate + NAD+ <=> Iminoaspartate + NADH + H+ (R07410, EC 1.4.1.21). Catalysed by aspartate dehydrogenase: FVF72_06730. Alternatively: L-Aspartate + NADP+ <=> Iminoaspartate + NADPH + H+ (R07407, EC 1.4.1.21). Catalysed by aspartate dehydrogenase: FVF72_06730.
